Lysine biosynthesis in an organism or community that the file does not name
Subsystem of SRR9205629.asm1 (Gibbons-Lab/2021_microbiome_course_data), a genome-scale metabolic model of an organism or community that the file does not name. It holds 7 reactions and 5 genes.
The model file names no subsystems; reactions are grouped by the subsystem or pathway that their identifiers have in BiGG, VMH, KEGG or MetaCyc, so a group may be only a fragment of its pathway.

1. Dihydrodipicolinate reductase (NADH) reversible (DHDPRx_r), EC 1.3.1.26
   2,3-Dihydrodipicolinate + H+ + Nicotinamide adenine dinucleotide - reduced → Nicotinamide adenine dinucleotide + 2,3,4,5-Tetrahydrodipicolinate  (cytosol)
   Genes: k141_4_24

2. L-2,3,4,5-tetrahydrodipicolinate N2-acetyltransferase (THPAT), EC 2.3.1.-, 2.3.1.89
   Acetyl-CoA + H2O + 2,3,4,5-Tetrahydrodipicolinate ⇌ Coenzyme A + N-Acetyl-L-2-amino-6-oxopimelate  (cytosol)
   Genes: k141_80_131 or k141_81_4

3. E N-acetyl-L,L-diaminopimelate aminotransferase (ADAPAT), EC 2.6.1.-
   L-Glutamate + N-Acetyl-L-2-amino-6-oxopimelate ⇌ 2-Oxoglutarate + N6-Acetyl-LL-2,6-diaminoheptanedioate  (cytosol)
   Genes: k141_74_76

4. AACT
   Acetyl-CoA + 2-Oxoglutarate + H2O + 2 H+ ⇌ Coenzyme A + 2 Hydroxybutane 1 2 4 tricarboxylate C7H7O7  (cytosol)
   Genes: k141_11_95

5. HCITI
   2 Hydroxybutane 1 2 4 tricarboxylate C7H7O7 ⇌ Homoisocitrate C7H7O7  (cytosol)

6. HICITD
   Homoisocitrate C7H7O7 + Nicotinamide adenine dinucleotide ⇌ 2 Oxoadipate + CO2 + 3 H+ + Nicotinamide adenine dinucleotide - reduced  (cytosol)
   Genes: k141_11_95

7. N-acetyl-L,L-diaminopimelate deacetylase (DAPDA), EC 3.5.1.47
   H2O + N6-Acetyl-LL-2,6-diaminoheptanedioate ⇌ LL-2,6-Diaminoheptanedioate + Acetate  (cytosol)

Genes: k141_11_95, k141_74_76, k141_4_24, k141_80_131, k141_81_4